One subsystem of 1752-0509-4-140-s5 (pvilaca/metabolicmodels), a genome-scale metabolic model of Mus musculus: 25 reactions and 20 genes.

1. Acetylornithine deacetylase, EC 3.5.1.14, 3.5.1.16
   N2-Acetyl-L-ornithine + H2O → Acetate + Ornithine  (cytosol)
   Genes: Acy1

2. Glycine amidinotransferase (c), EC 2.1.4.1
   arg-L(c) + Glycine ⇌ Guanidinoacetate + Ornithine  (cytosol)
   Genes: Gatm

3. Guanidinoacetate N-methyltransferase (c), EC 2.1.1.2
   S-Adenosyl-L-methionine + Guanidinoacetate ⇌ S-Adenosyl-L-homocysteine + Creatine cytosol + H+  (cytosol)
   Genes: (Gamt) or (Gamt)

4. ATP Creatine kinase (c), EC 2.7.3.2
   ATP C10H12N5O13P3 + Creatine cytosol ⇌ ADP C10H12N5O10P2 + Phosphocreatine  (cytosol)
   Genes: (Ckb) or (Ckm) and (Ckb) or (Ckm)

5. Creatinine synthase
   Phosphocreatine → Creatinine + H+ + Phosphate  (cytosol)

6. Creatine transport to/from mitochondria via diffusion
   Creatine cytosol [cytosol] → Creatine cytosol [mitochondrion]

7. ATP Creatine kinase, EC 2.7.3.2
   ATP C10H12N5O13P3 + Creatine cytosol → ADP C10H12N5O10P2 + Phosphocreatine  (mitochondrion)
   Genes: (1159) or (Ckmt2)

8. Phosphocreatine transport to/from mitochondria via diffusion
   Phosphocreatine [mitochondrion] → Phosphocreatine [cytosol]

9. Ornithine Decarboxylase, EC 4.1.1.17
   H+ + Ornithine → CO2 + Putrescine  (cytosol)
   Genes: Odc1

10. Spermidine synthase, EC 2.5.1.16
   S-Adenosylmethioninamine + Putrescine → 5-Methylthioadenosine + H+ + Spermidine  (cytosol)
   Genes: Srm

11. Spermine synthase, EC 2.5.1.16, 2.5.1.22
   S-Adenosylmethioninamine + Spermidine → 5-Methylthioadenosine + H+ + Spermine C10H30N4  (cytosol)
   Genes: Sms

12. N acetyl g glutamyl phosphate reductase  irreversible  mitochondrial, EC 1.2.1.38
   N-Acetyl-L-glutamyl 5-phosphate + H+ + NADPH → N-Acetyl-L-glutamate 5-semialdehyde + NADP+ + Phosphate  (mitochondrion)
   Genes: Aldh18a1

13. Arginase, EC 3.5.3.1
   arg-L(c) + H2O → Ornithine + Urea CH4N2O  (cytosol)
   Genes: Arg1

14. Urea transport via diffusion
   Urea CH4N2O [cytosol] ⇌ Urea CH4N2O [mitochondrion]
   Genes: Aqp9

15. Arginase (m), EC 3.5.3.1
   arg-L(m) + H2O → Ornithine + Urea CH4N2O  (mitochondrion)
   Genes: Arg2

16. Ornithine carbamoyltransferase, irreversible, EC 2.1.3.3
   Carbamoyl phosphate + Ornithine → citr-L(m) + H+ + Phosphate  (mitochondrion)
   Genes: Otc

17. L-Ornithine:2-oxo-acid aminotransferase, EC 2.6.1.13
   2-Oxoglutarate + Ornithine ⇌ glu-L(m) + L-Glutamate 5-semialdehyde  (mitochondrion)
   Genes: Oat

18. N acteylglutamate synthase  mitochondrial, EC 2.3.1.1
   Acetyl-CoA + glu-L(m) → N-Acetyl-L-glutamate + CoA + H+  (mitochondrion)
   Genes: Nags

19. Glutamate 5-kinase (m), EC 2.7.2.11
   ATP C10H12N5O13P3 + glu-L(m) → ADP C10H12N5O10P2 + L-Glutamate 5-phosphate  (mitochondrion)
   Genes: Aldh18a1

20. Glutamate-5-semialdehyde dehydrogenase, mitochondria, EC 1.2.1.41
   L-Glutamate 5-phosphate + H+ + NADPH → L-Glutamate 5-semialdehyde + NADP+ + Phosphate  (mitochondrion)
   Genes: Aldh18a1

21. L-glutamate 5-semialdehyde dehydratase (spontaneous)
   L-Glutamate 5-semialdehyde → 1-Pyrroline-5-carboxylate + H+ + H2O  (cytosol)

22. Pyrroline-5-carboxylate reductase, EC 1.5.1.2
   1-Pyrroline-5-carboxylate + 2 H+ + NADPH → NADP+ + pro-L(c)  (cytosol)
   Genes: (Pycr2) or (Pycr3)

23. Pyrroline-5-carboxylate reductase(nadh), EC 1.5.1.2, 1.5.99.8
   1-Pyrroline-5-carboxylate + 2 H+ + NADH → NAD+ + pro-L(c)  (cytosol)
   Genes: (Pycr2) or (Pycr3)

24. HCO3 equilibration reaction, EC 4.2.1.1
   CO2 + H2O ⇌ H+ + Bicarbonate  (mitochondrion)

25. Sarcosine dehydrogenase (m)
   FAD + Sarcosine C3H7NO2 + 5,6,7,8-Tetrahydrofolate → FADH2 + Glycine + 5,10-Methylenetetrahydrofolate  (mitochondrion)
   Genes: Sardh

Genes: Nags, Acy1, Aldh18a1, Arg1, Arg2, 1159, Ckmt2, Ckb, Ckm, Gamt, Gatm, Otc, Odc1, Oat, Pycr2, Pycr3, Sardh, Srm, Sms, Aqp9

Subsystem: Urea cycle/amino group metabolism